One subsystem of AGORA2 Helicobacter pylori Hp A 9, a genome-scale metabolic model of Helicobacter pylori Hp A 9, version 2.01: 12 reactions and 13 genes.
Reactions are grouped by the subsystem they have in other AGORA2 strains.

1. Erythrose 4-phosphate dehydrogenase, EC 1.2.1.72
   D-Erythrose 4-phosphate + H2O + NAD+ ⇌ 4-Phospho-D-erythronate + 2 H+ + NADH  (cytoplasm)
   Genes: 992034.3.1184.peg or 992034.3.1460.peg

2. Erythronate 4-phosphate (4per) dehydrogenase, EC 1.1.1.290
   4-Phospho-D-erythronate + NAD+ ⇌ H+ + NADH + 2-Oxo-3-hydroxy-4-phosphobutanoate  (cytoplasm)
   Genes: 992034.3.136_4.peg or 992034.3.416_4.peg

3. O-Phospho-4-hydroxy-L-threonine:2-oxoglutarate aminotransferase, EC 2.6.1.52
   L-glutamate + 2-Oxo-3-hydroxy-4-phosphobutanoate ⇌ 2-Oxoglutarate + O-Phospho-4-hydroxy-L-threonine  (cytoplasm)
   Genes: 992034.3.556.peg

4. 4-Hydroxy-L-threonine synthase, EC 4.2.3.1
   H2O + O-Phospho-4-hydroxy-L-threonine → 4-Hydroxy-L-threonine + phosphate  (cytoplasm)
   Genes: AYS31_RS00650 or WP_001117332.1

5. NAD-dependent threonine 4-phosphate dehydrogenase, EC 1.1.1.262
   NAD+ + O-Phospho-4-hydroxy-L-threonine ⇌ 2-Amino-3-oxo-4-phosphonooxybutyrate + H+ + NADH  (cytoplasm)
   Genes: 992034.3.25_6.peg

6. 4-hydroxythreonine-4-phosphate dehydrogenase, EC 1.1.1.262
   2-Amino-3-oxo-4-phosphonooxybutyrate + H+ → 3-Amino-2-oxopropyl phosphate + CO2  (cytoplasm)
   Genes: WP_001075075.1 or AYS31_RS00115

7. pyridoxine 5-phosphate synthase, EC 2.6.99.2
   3-Amino-2-oxopropyl phosphate + 1-deoxy-D-xylulose 5-phosphate → 2 H2O + H+ + Pyridoxine 5-phosphate + phosphate  (cytoplasm)
   Genes: 992034.3.24.peg

8. 4-(phosphonooxy)threonine:NAD oxidoreductase
   NAD+ + O-Phospho-4-hydroxy-L-threonine ⇌ 3-Amino-2-oxopropyl phosphate + CO2 + NADH  (cytoplasm)
   Genes: AYS31_RS00115 or WP_001075075.1

9. Pyridoxine biosynthesis glutamine amidotransferase, EC 2.4.2.-
   Glyceraldehyde 3-phosphate + L-glutamine + D-ribulose 5-phosphate(2-) → L-glutamate + 3 H2O + H+ + phosphate + Pyridoxal 5-phosphate  (cytoplasm)

10. Pyridoxamine Kinase, EC 2.7.1.35
   ATP + Pyridoxamine → ADP + H+ + Pyridoxamine 5-phosphate  (cytoplasm)
   Genes: WP_000261699.1 or AYS31_RS04260

11. Pyridoxal Kinase, EC 2.7.1.35
   ATP + Pyridoxal → ADP + H+ + Pyridoxal 5-phosphate  (cytoplasm)
   Genes: WP_000261699.1 or AYS31_RS04260

12. Pyridoxine Kinase, EC 2.7.1.35
   ATP + Pyridoxine → ADP + H+ + Pyridoxine 5-phosphate  (cytoplasm)
   Genes: AYS31_RS04260 or WP_000261699.1

Subsystem: Vitamin B6 metabolism